Glycine, serine, alanine, and threonine metabolism in Paenisporosarcina sp HGH0030
Subsystem of AGORA2 Paenisporosarcina sp HGH0030, a genome-scale metabolic model of Paenisporosarcina sp HGH0030, version 2.01. It holds 15 reactions and 18 genes.
Reactions are grouped by the subsystem they have in other AGORA2 strains.

reaction | equation | compartment | EC | gene rule | PMID
aspartate kinase | L-aspartate + ATP <=> 4-Phospho-L-aspartate + ADP | cytoplasm | 2.7.2.4 | HMPREF1210_RS01085 or HMPREF1210_RS06330 | -
aspartate-semialdehyde dehydrogenase | L-Aspartate 4-semialdehyde + NADP+ + phosphate <=> 4-Phospho-L-aspartate + H+ + NADPH | cytoplasm | 1.2.1.11 | HMPREF1210_RS05295 | -
homoserine dehydrogenase (NADH) | L-homoserine + NAD+ <=> L-Aspartate 4-semialdehyde + H+ + NADH | cytoplasm | 1.1.1.3 | HMPREF1210_RS09425 | -
homoserine dehydrogenase (NADPH) | L-homoserine + NADP+ <=> L-Aspartate 4-semialdehyde + H+ + NADPH | cytoplasm | 1.1.1.3 | HMPREF1210_RS09425 | -
homoserine kinase | ATP + L-homoserine => ADP + H+ + O-phosphonato-L-homoserine(2-) | cytoplasm | 2.7.1.39 | HMPREF1210_RS11065 or HMPREF1210_RS11550 | -
Phosphoserine Phosphatase (L-Serine) | H2O + O-Phospho-L-serine => phosphate + L-serine | cytoplasm | 3.1.3.3 | HMPREF1210_RS08080 | -
glycine hydroxymethyltransferase | L-serine + 5,6,7,8-Tetrahydrofolate => Glycine + H2O + 5,10-Methylenetetrahydrofolate | cytoplasm | - | HMPREF1210_RS08580 | -
glycine-cleavage complex | Glycine + H+ + Lipoylprotein => S-Aminomethyldihydrolipoylprotein + CO2 | cytoplasm | 1.4.4.2 | HMPREF1210_RS02150 or HMPREF1210_RS02145 | -
glycine cleavage complex | S-Aminomethyldihydrolipoylprotein + 5,6,7,8-Tetrahydrofolate => Dihydrolipolprotein + 5,10-Methylenetetrahydrofolate + Ammonium | cytoplasm | 2.1.2.10 | HMPREF1210_RS02140 and HMPREF1210_RS12430 | -
glycine-cleavage complex | Dihydrolipolprotein + NAD+ => H+ + Lipoylprotein + NADH | cytoplasm | 1.8.1.4 | (unknown gene and HMPREF1210_RS12430) or (HMPREF1210_RS12430 and HMPREF1210_RS02150 and HMPREF1210_RS02145) | -
glycine C-acetyltransferase | Acetyl-CoA + Glycine <=> L-2-amino-3-oxobutanoic acid + CoA | cytoplasm | 2.3.1.29 | HMPREF1210_RS08975 | -
Threonine Aldolase | L-threonine <=> Acetaldehyde + Glycine | cytoplasm | 4.1.2.5 | HMPREF1210_RS00260 | -
serine-pyruvate aminotransferase | Pyruvate + L-serine <=> L-alanine + 3-hydroxypyruvate | cytoplasm | 2.6.1.51 | unknown gene and HMPREF1210_RS15940 | -
d_Serine deaminase | D-serine => Ammonium + Pyruvate | cytoplasm | 4.3.1.18 | HMPREF1210_RS13730 or HMPREF1210_RS15125 | -
L-threonine dehydrogenase | NAD+ + L-threonine => L-2-amino-3-oxobutanoic acid + H+ + NADH | cytoplasm | 1.1.1.103 | HMPREF1210_RS08960 | -

Genes: HMPREF1210_RS05295, HMPREF1210_RS01085, HMPREF1210_RS06330, HMPREF1210_RS02150, HMPREF1210_RS02145, HMPREF1210_RS02140, HMPREF1210_RS12430, HMPREF1210_RS08580, HMPREF1210_RS08975, HMPREF1210_RS09425, HMPREF1210_RS11065, HMPREF1210_RS11550, HMPREF1210_RS08080, HMPREF1210_RS13730, HMPREF1210_RS15125, HMPREF1210_RS15940, HMPREF1210_RS00260, HMPREF1210_RS08960